SRR9206106.asm1 (Gibbons-Lab/2021_microbiome_course_data): Citric Acid Cycle
Organism: an organism or community that the file does not name
17 reactions and 22 genes.
The model file names no subsystems; reactions are grouped by the subsystem or pathway that their identifiers have in BiGG, VMH, KEGG or MetaCyc, so a group may be only a fragment of its pathway.

- Coenzyme A + S Succinyldihydrolipoamide → Dihydrolipoamide + Succinyl-CoA in the cytosol. Oxoglutarate dehydrogenase (dihydrolipoamide S-succinyltransferase) (EC 2.3.1.61), encoded by k141_106_90.
- ATP + Coenzyme A + Succinate ⇌ ADP + Phosphate + Succinyl-CoA in the cytosol. Succinyl-CoA synthetase (ADP-forming) (EC 6.2.1.5), encoded by k141_44_66 or (k141_97_217 and k141_97_218).
- Flavin adenine dinucleotide reduced + Fumarate → Flavin adenine dinucleotide oxidized + Succinate in the cytosol. FRD (EC 1.3.5.1), encoded by k141_44_62.
- Fumarate + Menaquinol 8 → Menaquinone 8 + Succinate in the cytosol. Fumarate reductase, encoded by k141_44_17 or k141_44_62.
- 2-Demethylmenaquinol 8 + Fumarate → 2-Demethylmenaquinone 8 + Succinate in the cytosol. Fumarate reductase (EC 1.3.99.1), encoded by k141_44_17 or k141_44_62.
- Fumarate + H2O ⇌ L-Malate in the cytosol. Fumarase (EC 4.2.1.2), encoded by k141_39_10 or k141_46_79.
- L-Malate + Nicotinamide adenine dinucleotide ⇌ H+ + Nicotinamide adenine dinucleotide - reduced + Oxaloacetate in the cytosol. Malate dehydrogenase (EC 1.1.1.299, 1.1.1.37), encoded by k141_110_65.
- Acetyl-CoA + H2O + Oxaloacetate → Citrate + Coenzyme A + H+ in the cytosol. Citrate synthase (EC 2.3.3.1, 2.3.3.16, 2.3.3.3), encoded by k141_85_105.
- Citrate ⇌ Isocitrate in the cytosol. Aconitate hydratase (EC 4.2.1.3), encoded by k141_85_103 or (k141_9_91 and k141_9_93).
- Cis-Aconitate + H2O ⇌ Isocitrate in the cytosol. Aconitase (half-reaction B, Isocitrate hydro-lyase) (EC 4.2.1.3), encoded by k141_85_103.
- Isocitrate + Nicotinamide adenine dinucleotide phosphate ⇌ 2-Oxoglutarate + CO2 + Nicotinamide adenine dinucleotide phosphate - reduced in the cytosol. Isocitrate dehydrogenase (NADP) (EC 1.1.1.42), encoded by k141_85_104.
- 2-Oxoglutarate + Coenzyme A + Nicotinamide adenine dinucleotide → CO2 + Nicotinamide adenine dinucleotide - reduced + Succinyl-CoA in the cytosol. 2-Oxogluterate dehydrogenase (EC 1.2.1.52, 1.2.4.2, 1.8.1.4, 2.3.1.61), encoded by k141_106_88 or k141_44_64 or k141_92_209 or (k141_106_88 and k141_106_90) or (k141_106_88 and k141_44_64) or (k141_106_90 and k141_44_64).
- 2-Oxoglutarate + Coenzyme A + 2 Oxidized ferredoxin → CO2 + 2 Reduced ferredoxin + H+ + Succinyl-CoA in the cytosol. MNXR84838, encoded by k141_40_97 and k141_40_98.
- 2-Oxoglutarate + H+ → CO2 + Succinic semialdehyde in the cytosol. 2 oxoglutarate decarboxylase (EC 4.1.1.71), encoded by k141_92_85 or k141_9_43.
- Citrate ⇌ Cis-Aconitate + H2O in the cytosol. Aconitase (half-reaction A, Citrate hydro-lyase) (EC 4.2.1.3), encoded by k141_85_103.
- Citrate → Acetate + Oxaloacetate in the cytosol. Citrate lyase (EC 4.1.3.6), encoded by k141_107_134.
- Flavin adenine dinucleotide reduced + Fumarate → Flavin adenine dinucleotide oxidized + Succinate in the cytosol. Succinate dehydrogenase (EC 1.3.5.1), encoded by k141_44_17 or k141_44_62.